334413.6 (emmamglass/PATHGENN): D-Glutamine and D-glutamate metabolism
Organism: Finegoldia magna ATCC 29328
3 reactions and 3 genes.
The model file names no subsystems; reactions are grouped by the subsystem or pathway that their identifiers have in BiGG, VMH, KEGG or MetaCyc, so a group may be only a fragment of its pathway.
Gene identifiers with a prefix, such as fma:FMG_0553, appear to be sequence matches in KEGG and can belong to other species.

1. Glutamate Racemase (rxn00193_c), EC 5.1.1.3
   L-Glutamate <-> D-Glutamate  (cytosol)
   Genes: fma:FMG_0553

2. UDP-N-acetylmuramoyl-L-alanine:D-glutamate ligase(ADP-forming) (rxn02008_c), EC 6.3.2.9
   UDP-N-acetylmuramoyl-L-alanine + D-Glutamate + ATP -> UDP-N-acetylmuramoyl-L-alanyl-D-glutamate + ADP + Phosphate + H+  (cytosol)
   Genes: fma:FMG_0615

3. UDP-N-acetylmuramate:L-alanine ligase (ADP-forming) (rxn02286_c), EC 6.3.2.8
   ATP + L-Alanine + UDP-MurNAc -> ADP + Phosphate + H+ + UDP-N-acetylmuramoyl-L-alanine  (cytosol)
   Genes: fma:FMG_0421